Lactobacillus johnsonii strain UBA1156 (Tjmoutinho/Lactobacillus): Purine metabolism
Organism: Lactobacillus johnsonii
37 reactions and 27 genes.
The model file names no subsystems; reactions are grouped by the subsystem or pathway that their identifiers have in BiGG, VMH, KEGG or MetaCyc, so a group may be only a fragment of its pathway.

1. ATP phosphohydrolase (protein-secreting), EC 3.6.1.15, 3.6.1.3, 3.6.1.5
   H2O + ATP => ADP + Phosphate + H+  (cytosol)
   Genes: 33959_._342_._peg_._1482

2. guanosine-3',5'-bis(diphosphate) 3'-diphosphohydrolase, EC 3.1.7.2
   H2O + Guanosine 3',5'-bis(diphosphate) => PPi + GDP  (cytosol)
   Genes: 33959_._342_._peg_._1182

3. ATP:AMP phosphotransferase, EC 2.7.4.3
   ATP + AMP + H+ <=> 2 ADP  (cytosol)
   Genes: 33959_._342_._peg_._1733

4. 2'-Deoxyguanosine 5'-triphosphate:oxydized-thioredoxin 2'-oxidoreductase, EC 1.17.4.2
   GTP + trdrd => H2O + dGTP + trdox  (cytosol)
   Genes: 33959_._342_._peg_._74

5. ATP:deoxyguanosine 5'-phosphotransferase, EC 2.7.1.113
   ATP + Deoxyguanosine <=> ADP + H+ + dGMP  (cytosol)
   Genes: ((33959_._342_._peg_._1127 or 33959_._342_._peg_._1128) and (33959_._342_._peg_._1127 or 33959_._342_._peg_._1128)) or (33959_._342_._peg_._1127 or 33959_._342_._peg_._1128)

6. ATP:(d)GMP phosphotransferase, EC 2.7.4.12, 2.7.4.8
   ATP + H+ + dGMP <=> ADP + dGDP  (cytosol)
   Genes: 33959_._342_._peg_._1280 or 33959_._342_._peg_._1280

7. Adenosine ribohydrolase, EC 3.2.2.1, 3.2.2.7, 3.2.2.8
   H2O + Adenosine <=> D-Ribose + Adenine  (cytosol)
   Genes: 33959_._342_._peg_._1419

8. Xanthosine ribohydrolase, EC 3.2.2.1, 3.2.2.8
   H2O + Xanthosine <=> D-Ribose + XAN  (cytosol)
   Genes: 33959_._342_._peg_._1419

9. Inosine ribohydrolase, EC 3.2.2.1, 3.2.2.2, 3.2.2.8
   H2O + Inosine <=> D-Ribose + HYXN  (cytosol)
   Genes: 33959_._342_._peg_._1419

10. Guanosine ribohydrolase, EC 3.2.2.1, 3.2.2.8
   H2O + Guanosine <=> D-Ribose + Guanine  (cytosol)
   Genes: 33959_._342_._peg_._1419

11. GMP:diphosphate 5-phospho-alpha-D-ribosyltransferase, EC 2.4.2.22, 2.4.2.7, 2.4.2.8
   PRPP + Guanine => PPi + H+ + GMP  (cytosol)
   Genes: 33959_._342_._peg_._1346 or 33959_._342_._peg_._463

12. inosine-5'-phosphate:NADP+ oxidoreductase (aminating), EC 1.6.6.8, 1.7.1.7
   NADPH + 2 H+ + GMP => NADP + NH3 + IMP  (cytosol)
   Genes: 33959_._342_._peg_._633

13. IMP:L-aspartate ligase (GDP-forming), EC 6.3.4.4
   GTP + L-Aspartate + IMP => Phosphate + GDP + 2 H+ + Adenylosuccinate  (cytosol)
   Genes: 33959_._342_._peg_._634

14. N6-(1,2-dicarboxyethyl)AMP AMP-lyase (fumarate-forming), EC 4.3.2.2
   Adenylosuccinate <=> AMP + Fumarate  (cytosol)
   Genes: 33959_._342_._peg_._635 or 33959_._342_._peg_._635

15. 1-(5'-Phosphoribosyl)-5-amino-4-(N-succinocarboxamide)-imidazole AMP-lyase, EC 4.3.2.2
   SAICAR <=> H+ + Fumarate + AICAR  (cytosol)
   Genes: 33959_._342_._peg_._635 or 33959_._342_._peg_._635

16. IMP:NAD+ oxidoreductase, EC 1.1.1.205
   H2O + NAD + IMP <=> NADH + H+ + XMP  (cytosol)
   Genes: 33959_._342_._peg_._312

17. Xanthosine-5'-phosphate:ammonia ligase (AMP-forming), EC 6.3.4.1, 6.3.5.2
   ATP + NH3 + XMP => PPi + AMP + 3 H+ + GMP  (cytosol)

18. ATP:GMP phosphotransferase, EC 2.7.4.8
   ATP + H+ + GMP <=> ADP + GDP  (cytosol)
   Genes: 33959_._342_._peg_._1280 or 33959_._342_._peg_._1280

19. Guanine aminohydrolase, EC 3.5.4.3
   H2O + H+ + Guanine => NH3 + XAN  (cytosol)
   Genes: 33959_._342_._peg_._241 or 33959_._342_._peg_._348

20. XMP:pyrophosphate phosphoribosyltransferase, EC 2.4.2.22, 2.4.2.8
   PRPP + XAN => PPi + H+ + XMP  (cytosol)
   Genes: (33959_._342_._peg_._1346 or 33959_._342_._peg_._463) or 33959_._342_._peg_._170

21. IMP:diphosphate phospho-D-ribosyltransferase, EC 2.4.2.8
   PRPP + HYXN => PPi + H+ + IMP  (cytosol)
   Genes: 33959_._342_._peg_._1346 or 33959_._342_._peg_._463

22. Adenine aminohydrolase, EC 3.5.4.2
   H2O + H+ + Adenine <=> NH3 + HYXN  (cytosol)
   Genes: 33959_._342_._peg_._346

23. AMP:diphosphate phospho-D-ribosyltransferase, EC 2.4.2.7, 2.4.2.8
   PRPP + Adenine => PPi + AMP + H+  (cytosol)
   Genes: 33959_._342_._peg_._1211

24. ADPribose ribophosphohydrolase, EC 3.6.1.-, 3.6.1.13, 3.6.1.21
   H2O + ADPribose => AMP + 2 H+ + ribose-5-phosphate  (cytosol)
   Genes: 33959_._342_._peg_._1022 or 33959_._342_._peg_._740

25. ATP:deoxyadenosine 5'-phosphotransferase, EC 2.7.1.76
   ATP + Deoxyadenosine <=> ADP + H+ + dAMP  (cytosol)
   Genes: (33959_._342_._peg_._1127 or 33959_._342_._peg_._1128) and (33959_._342_._peg_._1127 or 33959_._342_._peg_._1128)

26. ATP:dAMP phosphotransferase, EC 2.7.4.11, 2.7.4.3
   ATP + H+ + dAMP <=> ADP + dADP  (cytosol)
   Genes: 33959_._342_._peg_._1733

27. 2'-Deoxyadenosine 5'-diphosphate:oxidized-thioredoxin 2'-oxidoreductase, EC 1.17.4.1
   ADP + trdrd => H2O + dADP + trdox  (cytosol)
   Genes: 33959_._342_._peg_._1508

28. ATP:GTP 3'-diphosphotransferase, EC 2.7.6.5
   ATP + GTP <=> AMP + 2 H+ + Guanosine 5'-triphosphate,3'-diphosphate  (cytosol)
   Genes: 33959_._342_._peg_._1182 or (33959_._342_._peg_._1329 or 33959_._342_._peg_._188)

29. 2',3'-Cyclic AMP 3'-nucleotidohydrolase, EC 3.1.4.16
   H2O + 2',3'-Cyclic AMP => H+ + 3'-AMP  (cytosol)
   Genes: 33959_._342_._peg_._1427

30. 2',3'-Cyclic GMP 3'-nucleotidohydrolase, EC 3.1.4.16
   H2O + 2',3'-Cyclic GMP => H+ + Gp  (cytosol)
   Genes: 33959_._342_._peg_._1427

31. ATP:adenosine 5'-phosphotransferase, EC 2.7.1.20, 2.7.1.74
   ATP + Adenosine <=> ADP + AMP + H+  (cytosol)
   Genes: 33959_._342_._peg_._252

32. 2'-Deoxyguanosine 5'-diphosphate:oxidized-thioredoxin 2'-oxidoreductase, EC 1.17.4.1
   GDP + trdrd => H2O + dGDP + trdox  (cytosol)
   Genes: 33959_._342_._peg_._1508

33. 5-Hydroxyisourate amidohydrolase, EC 3.5.2.17
   H2O + 5-Hydroxyisourate => H+ + 5-Hydroxy-2-oxo-4-ureido-2,5-dihydro-1H-imidazole-5-carboxylate  (cytosol)
   Genes: 33959_._342_._peg_._520

34. rxn04457
   5-Hydroxy-2-oxo-4-ureido-2,5-dihydro-1H-imidazole-5-carboxylate => CO2 + (R)-Allantoin  (cytosol)

35. Deoxyadenosine aminohydrolase, EC 3.5.4.4
   H2O + H+ + Deoxyadenosine => NH3 + Deoxyinosine  (cytosol)
   Genes: 33959_._342_._peg_._241 or 33959_._342_._peg_._348

36. Adenosine aminohydrolase, EC 3.5.4.4
   H2O + H+ + Adenosine => NH3 + Inosine  (cytosol)
   Genes: 33959_._342_._peg_._241 or 33959_._342_._peg_._348

37. 2'-Deoxyadenosine 5'-triphosphate:oxydized-thioredoxin 2'-oxidoreductase, EC 1.17.4.2
   ATP + trdrd => H2O + dATP + trdox  (cytosol)
   Genes: 33959_._342_._peg_._74

Genes: 33959_._342_._peg_._1346, 33959_._342_._peg_._463, 33959_._342_._peg_._1482, 33959_._342_._peg_._635, 33959_._342_._peg_._1182, 33959_._342_._peg_._633, 33959_._342_._peg_._1733, 33959_._342_._peg_._346, 33959_._342_._peg_._74, 33959_._342_._peg_._1127, 33959_._342_._peg_._1128, 33959_._342_._peg_._1419, 33959_._342_._peg_._1211, 33959_._342_._peg_._634, 33959_._342_._peg_._1280, 33959_._342_._peg_._170, 33959_._342_._peg_._1022, 33959_._342_._peg_._740, 33959_._342_._peg_._1508, 33959_._342_._peg_._1329, 33959_._342_._peg_._188, 33959_._342_._peg_._1427, 33959_._342_._peg_._312, 33959_._342_._peg_._252, 33959_._342_._peg_._520, 33959_._342_._peg_._241, 33959_._342_._peg_._348